Phenylalanine, tyrosine and tryptophan biosynthesis in an organism or community that the file does not name
Subsystem of S56_minglc_871_04-11-2021 (andreas-wagner-uzh/community-assembly-2022), a genome-scale metabolic model of an organism or community that the file does not name. It holds 6 reactions.
The model file names no subsystems; reactions are grouped by the subsystem or pathway that their identifiers have in BiGG, VMH, KEGG or MetaCyc, so a group may be only a fragment of its pathway.

1. L-arogenate:NAD+ oxidoreductase
   NADP + Pretyrosine -> NADPH + CO2 + H+ + L-Tyrosine  (cytosol)

2. Chorismate pyruvate-lyase (amino-accepting)
   NH3 + chor -> H2O + Pyruvate + anth  (cytosol)

3. L-arogenate:2-oxoglutarate aminotransferase
   2-Oxoglutarate + Pretyrosine <-> L-Glutamate + pphn  (cytosol)

4. Quinate:pyrroloquinoline-quinone 5-oxidoreductase
   Pyrroloquinoline-quinone + quin <-> 3dhq + PQQH2  (cytosol)

5. Quinate:NAD+ 5-oxidoreductase
   NAD + quin <-> NADH + H+ + 3dhq  (cytosol)

6. (1S,2R)-1-C-(indol-3-yl)glycerol 3-phosphate
   3ig3p -> Glyceraldehyde3-phosphate + indole  (cytosol)